One subsystem of Solarfood_original (AzizBenA/iABA974_SoF1_GEM), a genome-scale metabolic model of an organism or community that the file does not name: 3 reactions and 2 genes.
The model file names no subsystems; reactions are grouped by the subsystem or pathway that their identifiers have in BiGG, VMH, KEGG or MetaCyc, so a group may be only a fragment of its pathway.

1. Anthranilate synthase 2, EC 4.1.3.27
   Chorismate + Ammonium => Anthranilate + H2O + H+ + Pyruvate  (cytosol)
   Genes: AAFOLC_14975

2. L-Arogenate hydro-lyase, EC 4.2.1.51, 4.2.1.91
   L-Arogenate => CO2 + H2O + L-Phenylalanine  (cytosol)
   Genes: AAFOLC_03595

3. C4HP
   3-(4-Hydroxyphenyl)pyruvate + H+ <=> 4-Hydroxyphenylacetaldehyde + CO2  (cytosol)

Subsystem: Phenylalanine, tyrosine and tryptophan biosynthesis